One subsystem of KBase model GCF_000063585.1, a genome-scale metabolic model of Clostridium botulinum A str. ATCC 3502: 6 reactions and 6 genes.
The model file names no subsystems; reactions are grouped by the subsystem or pathway that their identifiers have in BiGG, VMH, KEGG or MetaCyc, so a group may be only a fragment of its pathway.

1. (3R)-3-Hydroxybutanoyl-CoA hydro-lyase, EC 4.2.1.55
   (R)-3-Hydroxybutanoyl-CoA <=> H2O + Crotonyl-CoA  (cytosol)
   Genes: CBO_RS15735
   KEGG R03027

2. (R,R)-tartrate hydro-lyase (oxaloacetate-forming), EC 4.2.1.32
   Tartrate => H2O + Oxaloacetate  (cytosol)
   Genes: CBO_RS17025
   KEGG R00339

3. 4-hydroxy-2-oxoglutarate glyoxylate-lyase (pyruvate-forming), EC 4.1.3.16, 4.1.3.42
   4-Hydroxy-2-oxoglutarate <=> Pyruvate + Glyoxalate  (cytosol)
   Genes: CBO_RS01635
   KEGG R00470

4. aldehyde dehydrogenase (glyoxylate, NAD)
   H2O + NAD + Glyoxalate <=> NADH + 2 H+ + Oxalate  (cytosol)
   Genes: CBO_RS05595

5. 2-Phosphoglycolate phosphohydrolase, EC 3.1.3.18
   H2O + 2-Phosphoglycolate => Phosphate + Glycolate  (cytosol)
   Genes: CBO_RS16880 and CBO_RS14010
   KEGG R01334

6. hydroxypyruvate carboxy-lyase (glycolaldehyde-forming), EC 4.1.1.40
   CO2 + Glycolaldehyde => H+ + Hydroxypyruvate  (cytosol)
   KEGG R01393

Genes: CBO_RS15735, CBO_RS17025, CBO_RS05595, CBO_RS01635, CBO_RS16880, CBO_RS14010

Subsystem: Glyoxylate and dicarboxylate metabolism